One subsystem of EMBL GEMs Bacillus subtilis subsp subtilis str 168, a genome-scale metabolic model of Bacillus subtilis subsp subtilis str 168: 80 reactions and 35 genes.
The model file names no subsystems; reactions are grouped by the subsystem or pathway that their identifiers have in BiGG, VMH, KEGG or MetaCyc, so a group may be only a fragment of its pathway.

1. 1,2 diacylglycerol transport via flipping (periplasm to cytoplasm, n-C12:0)
   1,2-Diacyl-sn-glycerol (didodecanoyl, n-C12:0) [periplasm] → 1,2-Diacyl-sn-glycerol (didodecanoyl, n-C12:0) [cytosol]

2. 1,2 diacylglycerol transport via flipping (periplasm to cytoplasm, n-C14:0)
   1,2-Diacyl-sn-glycerol (ditetradecanoyl, n-C14:0) [periplasm] → 1,2-Diacyl-sn-glycerol (ditetradecanoyl, n-C14:0) [cytosol]

3. 1,2 diacylglycerol transport via flipping (periplasm to cytoplasm, n-C14:1)
   1,2-Diacyl-sn-glycerol (ditetradec-7-enoyl, n-C14:1) [periplasm] → 1,2-Diacyl-sn-glycerol (ditetradec-7-enoyl, n-C14:1) [cytosol]

4. 1,2 diacylglycerol transport via flipping (periplasm to cytoplasm, n-C16:0)
   1,2-Diacyl-sn-glycerol (dihexadecanoyl, n-C16:0) [periplasm] → 1,2-Diacyl-sn-glycerol (dihexadecanoyl, n-C16:0) [cytosol]

5. 1,2 diacylglycerol transport via flipping (periplasm to cytoplasm, n-C16:1)
   1,2-Diacyl-sn-glycerol (dihexadec-9-enoyl, n-C16:1) [periplasm] → 1,2-Diacyl-sn-glycerol (dihexadec-9-enoyl, n-C16:1) [cytosol]

6. 1,2 diacylglycerol transport via flipping (periplasm to cytoplasm, n-C18:0)
   1,2-Diacyl-sn-glycerol (dioctadecanoyl, n-C18:0) [periplasm] → 1,2-Diacyl-sn-glycerol (dioctadecanoyl, n-C18:0) [cytosol]

7. 1,2 diacylglycerol transport via flipping (periplasm to cytoplasm, n-C18:1)
   1,2-Diacyl-sn-glycerol (dioctadec-11-enoyl, n-C18:1) [periplasm] → 1,2-Diacyl-sn-glycerol (dioctadec-11-enoyl, n-C18:1) [cytosol]

8. 2-Acyl-sn-glycero-3-phosphoethanolamine (n-C12:0) transporter via facilitated diffusion (periplasm)
   2-Acyl-sn-glycero-3-phosphoethanolamine (n-C12:0) [periplasm] → 2-Acyl-sn-glycero-3-phosphoethanolamine (n-C12:0) [cytosol]

9. 2-Acyl-sn-glycero-3-phosphoethanolamine (n-C14:0) transporter via facilitated diffusion (periplasm)
   2-Acyl-sn-glycero-3-phosphoethanolamine (n-C14:0) [periplasm] → 2-Acyl-sn-glycero-3-phosphoethanolamine (n-C14:0) [cytosol]

10. 2-Acyl-sn-glycero-3-phosphoethanolamine (n-C16:0) transporter via facilitated diffusion (periplasm)
   2-Acyl-sn-glycero-3-phosphoethanolamine (n-C16:0) [periplasm] → 2-Acyl-sn-glycero-3-phosphoethanolamine (n-C16:0) [cytosol]

11. 2-Acyl-sn-glycero-3-phosphoethanolamine (n-C16:1) transporter via facilitated diffusion (periplasm)
   2-Acyl-sn-glycero-3-phosphoethanolamine (n-C16:1) [periplasm] → 2-Acyl-sn-glycero-3-phosphoethanolamine (n-C16:1) [cytosol]

12. 2-Acyl-sn-glycero-3-phosphoethanolamine (n-C18:0) transporter via facilitated diffusion (periplasm)
   2-Acyl-sn-glycero-3-phosphoethanolamine (n-C18:0) [periplasm] → 2-Acyl-sn-glycero-3-phosphoethanolamine (n-C18:0) [cytosol]

13. 2-Acyl-sn-glycero-3-phosphoethanolamine (n-C18:1) transporter via facilitated diffusion (periplasm)
   2-Acyl-sn-glycero-3-phosphoethanolamine (n-C18:1) [periplasm] → 2-Acyl-sn-glycero-3-phosphoethanolamine (n-C18:1) [cytosol]

14. 2-Acyl-sn-glycero-3-phosphoglycerol (n-C12:0) transporter via facilitated diffusion (periplasm)
   2-Acyl-sn-glycero-3-phosphoglycerol (n-C12:0) [periplasm] → 2-Acyl-sn-glycero-3-phosphoglycerol (n-C12:0) [cytosol]

15. 2-Acyl-sn-glycero-3-phosphoglycerol (n-C14:0) transporter via facilitated diffusion (periplasm)
   2-Acyl-sn-glycero-3-phosphoglycerol (n-C14:0) [periplasm] → 2-Acyl-sn-glycero-3-phosphoglycerol (n-C14:0) [cytosol]

16. 2-Acyl-sn-glycero-3-phosphoglycerol (n-C14:1) transporter via facilitated diffusion (periplasm)
   2-Acyl-sn-glycero-3-phosphoglycerol (n-C14:1) [periplasm] → 2-Acyl-sn-glycero-3-phosphoglycerol (n-C14:1) [cytosol]

17. 2-Acyl-sn-glycero-3-phosphoglycerol (n-C16:1) transporter via facilitated diffusion (periplasm)
   2-Acyl-sn-glycero-3-phosphoglycerol (n-C16:1) [periplasm] → 2-Acyl-sn-glycero-3-phosphoglycerol (n-C16:1) [cytosol]

18. 2-Acyl-sn-glycero-3-phosphoglycerol (n-C18:0) transporter via facilitated diffusion (periplasm)
   2-Acyl-sn-glycero-3-phosphoglycerol (n-C18:0) [periplasm] → 2-Acyl-sn-glycero-3-phosphoglycerol (n-C18:0) [cytosol]

19. 4 hydroxyphenylacetate transport in via proton symport periplasm
   H+ [periplasm] + 4-Hydroxyphenylacetate [periplasm] → H+ [cytosol] + 4-Hydroxyphenylacetate [cytosol]
   Genes: NP_389563.1

20. L-alanine transport in via proton symport (periplasm)
   L-Alanine [periplasm] + H+ [periplasm] → L-Alanine [cytosol] + H+ [cytosol]
   Genes: NP_388088.1

21. Beta-alanine transport in via proton symport (periplasm)
   Beta-Alanine [periplasm] + H+ [periplasm] → Beta-Alanine [cytosol] + H+ [cytosol]
   Genes: NP_388088.1

22. Benzoate transport in via proton symport (periplasm)
   H+ [periplasm] + Benzoate [periplasm] → H+ [cytosol] + Benzoate [cytosol]
   Genes: NP_388177.1

23. Cellobiose transport via PEPPyr PTS
   Phosphoenolpyruvate [cytosol] + Cellobiose [extracellular space] → Pyruvate [cytosol] + 6pgg c [cytosol]
   Genes: (NP_389273.1 and NP_389274.2 and NP_391718.1) or (NP_388462.1 and NP_388463.2 and NP_388464.1 and NP_389273.1 and NP_389274.2) or (NP_389273.1 and NP_389274.2 and NP_391736.1 and NP_391737.1 and NP_391738.1)

24. CO2 transporter via diffusion (periplasm)
   CO2 [periplasm] ⇌ CO2 [cytosol]
   Genes: none (spontaneous)

25. L-carnitine outward transport (H+ antiport)
   L-Carnitine [periplasm] + H+ [periplasm] ⇌ L-Carnitine [cytosol] + H+ [cytosol]

26. Chromate transport via ABC system (periplasm)
   ATP [cytosol] + H2O [cytosol] + Chromate [periplasm] → ADP [cytosol] + H+ [cytosol] + Phosphate [cytosol] + Chromate [cytosol]

27. D-alanine transport in via proton symport (periplasm)
   D-Alanine [periplasm] + H+ [periplasm] → D-Alanine [cytosol] + H+ [cytosol]
   Genes: NP_388088.1

28. D-arabinose transport via proton antiport (periplasm)
   H+ [periplasm] + D Arabinose [cytosol] → H+ [cytosol] + D Arabinose [periplasm]
   Genes: NP_388964.1 or NP_390782.1

29. D-serine transport in via proton symport (periplasm)
   H+ [periplasm] + D-Serine [periplasm] → H+ [cytosol] + D-Serine [cytosol]
   Genes: NP_388088.1

30. Ethanol reversible transport via diffusion (periplasm)
   Ethanol [periplasm] ⇌ Ethanol [cytosol]
   Genes: none (spontaneous)

31. Fatty-acid--CoA ligase (isovalerate transport via vectoral Co-A coupling)
   ATP [cytosol] + CoA [cytosol] + H+ [periplasm] + 3-Methylbutanoic acid [periplasm] → AMP [cytosol] + H+ [cytosol] + Diphosphate [cytosol] + Isovaleryl-CoA [cytosol]

32. Enterochelin transport (secretion)
   Enterochelin [cytosol] + H+ [periplasm] → H+ [cytosol] + Enterochelin [periplasm]

33. Fructoselysine transport via proton symport (periplasm)
   Fructoselysine [periplasm] + H+ [periplasm] → Fructoselysine [cytosol] + H+ [cytosol]
   Genes: NP_388094.2

34. D-galactose transport in via proton symport (periplasm)
   D-Galactose [periplasm] + H+ [periplasm] → D-Galactose [cytosol] + H+ [cytosol]
   Genes: NP_388266.1

35. D-glucose transport in via proton symport (periplasm)
   D-Glucose [periplasm] + H+ [periplasm] → D-Glucose [cytosol] + H+ [cytosol]
   Genes: NP_388266.1

36. Glycerol transport via channel (periplasm)
   Glycerol [cytosol] ⇌ Glycerol [periplasm]
   Genes: none (spontaneous)

37. Glycine transport in via proton symport (periplasm)
   Glycine [periplasm] + H+ [periplasm] → Glycine [cytosol] + H+ [cytosol]
   Genes: NP_388088.1

38. H2O transport via diffusion (periplasm)
   H2O [periplasm] ⇌ H2O [cytosol]
   Genes: none (spontaneous)

39. Hydrogen transport diffusion (periplasm)
   H2 [periplasm] ⇌ H2 [cytosol]
   Genes: none (spontaneous)

40. Hexanoate transport via proton symport, reversible (periplasm)
   H+ [periplasm] + Hexanoate (n-C6:0) [periplasm] ⇌ H+ [cytosol] + Hexanoate (n-C6:0) [cytosol]

41. L-histidine reversible transport via proton symport (periplasm)
   H+ [periplasm] + L-Histidine [periplasm] ⇌ H+ [cytosol] + L-Histidine [cytosol]
   Genes: NP_388193.2

42. L-alanyl-L-glutamate transport in via proton symport (periplasm)
   L-alanine-L-glutamate [periplasm] + H+ [periplasm] → L-alanine-L-glutamate [cytosol] + H+ [cytosol]
   Genes: NP_388249.2

43. Lactose transport via proton aniport (periplasm)
   Lactose [cytosol] + H+ [periplasm] → H+ [cytosol] + Lactose [periplasm]
   Genes: NP_390782.1

44. Methanol reversible transport via diffusion (periplasm)
   Methanol [periplasm] ⇌ Methanol [cytosol]
   Genes: none (spontaneous)

45. Oxalate:Formate antiporter (periplasm)
   Formate [cytosol] + Oxalate [periplasm] ⇌ Oxalate [cytosol] + Formate [periplasm]

46. Phosphatidate transport via ABC system (n-C12:0, periplasm)
   ATP [cytosol] + H2O [cytosol] + 1,2-didodecanoyl-sn-glycerol 3-phosphate [cytosol] → ADP [cytosol] + H+ [cytosol] + Phosphate [cytosol] + 1,2-didodecanoyl-sn-glycerol 3-phosphate [periplasm]
   Genes: NP_388749.1 or NP_391604.1

47. Phosphatidate transport via ABC system (n-C14:0, periplasm)
   ATP [cytosol] + H2O [cytosol] + 1,2-ditetradecanoyl-sn-glycerol 3-phosphate [cytosol] → ADP [cytosol] + H+ [cytosol] + Phosphate [cytosol] + 1,2-ditetradecanoyl-sn-glycerol 3-phosphate [periplasm]
   Genes: NP_388749.1 or NP_391604.1

48. Phosphatidate transport via ABC system (n-C14:1, periplasm)
   ATP [cytosol] + H2O [cytosol] + 1,2-ditetradec-7-enoyl-sn-glycerol 3-phosphate [cytosol] → ADP [cytosol] + H+ [cytosol] + Phosphate [cytosol] + 1,2-ditetradec-7-enoyl-sn-glycerol 3-phosphate [periplasm]
   Genes: NP_388749.1 or NP_391604.1

49. Phosphatidate transport via ABC system (n-C16:0, periplasm)
   ATP [cytosol] + H2O [cytosol] + 1,2-dihexadecanoyl-sn-glycerol 3-phosphate [cytosol] → ADP [cytosol] + H+ [cytosol] + Phosphate [cytosol] + 1,2-dihexadecanoyl-sn-glycerol 3-phosphate [periplasm]
   Genes: NP_388749.1 or NP_391604.1

50. Phosphatidate transport via ABC system (n-C16:1, periplasm)
   ATP [cytosol] + H2O [cytosol] + 1,2-dihexadec-9-enoyl-sn-glycerol 3-phosphate [cytosol] → ADP [cytosol] + H+ [cytosol] + Phosphate [cytosol] + 1,2-dihexadec-9-enoyl-sn-glycerol 3-phosphate [periplasm]
   Genes: NP_388749.1 or NP_391604.1

51. Phosphatidate transport via ABC system (n-C18:0, periplasm)
   ATP [cytosol] + H2O [cytosol] + 1,2-dioctadecanoyl-sn-glycerol 3-phosphate [cytosol] → ADP [cytosol] + H+ [cytosol] + Phosphate [cytosol] + 1,2-dioctadecanoyl-sn-glycerol 3-phosphate [periplasm]
   Genes: NP_388749.1 or NP_391604.1

52. Phosphatidate transport via ABC system (n-C18:1, periplasm)
   ATP [cytosol] + H2O [cytosol] + 1,2-dioctadec-11-enoyl-sn-glycerol 3-phosphate [cytosol] → ADP [cytosol] + H+ [cytosol] + Phosphate [cytosol] + 1,2-dioctadec-11-enoyl-sn-glycerol 3-phosphate [periplasm]
   Genes: NP_388749.1 or NP_391604.1

53. Phosphatidylethanolamine transport via ABC system (n-C12:0, periplasm)
   ATP [cytosol] + H2O [cytosol] + Phosphatidylethanolamine (didodecanoyl, n-C12:0) [cytosol] → ADP [cytosol] + H+ [cytosol] + Phosphate [cytosol] + Phosphatidylethanolamine (didodecanoyl, n-C12:0) [periplasm]
   Genes: NP_388749.1 or NP_391604.1

54. Phosphatidylethanolamine transport via ABC system (n-C14:0, periplasm)
   ATP [cytosol] + H2O [cytosol] + Phosphatidylethanolamine (ditetradecanoyl, n-C14:0) [cytosol] → ADP [cytosol] + H+ [cytosol] + Phosphate [cytosol] + Phosphatidylethanolamine (ditetradecanoyl, n-C14:0) [periplasm]
   Genes: NP_388749.1 or NP_391604.1

55. Phosphatidylethanolamine transport via ABC system (n-C16:0, periplasm)
   ATP [cytosol] + H2O [cytosol] + Phosphatidylethanolamine (dihexadecanoyl, n-C16:0) [cytosol] → ADP [cytosol] + H+ [cytosol] + Phosphate [cytosol] + Phosphatidylethanolamine (dihexadecanoyl, n-C16:0) [periplasm]
   Genes: NP_388749.1 or NP_391604.1

56. Phosphatidylethanolamine transport via ABC system (n-C16:1, periplasm)
   ATP [cytosol] + H2O [cytosol] + Phosphatidylethanolamine (dihexadec-9enoyl, n-C16:1) [cytosol] → ADP [cytosol] + H+ [cytosol] + Phosphate [cytosol] + Phosphatidylethanolamine (dihexadec-9enoyl, n-C16:1) [periplasm]
   Genes: NP_388749.1 or NP_391604.1

57. Phosphatidylethanolamine transport via ABC system (n-C18:0, periplasm)
   ATP [cytosol] + H2O [cytosol] + Phosphatidylethanolamine (dioctadecanoyl, n-C18:0) [cytosol] → ADP [cytosol] + H+ [cytosol] + Phosphate [cytosol] + Phosphatidylethanolamine (dioctadecanoyl, n-C18:0) [periplasm]
   Genes: NP_388749.1 or NP_391604.1

58. Phosphatidylethanolamine transport via ABC system (n-C18:1, periplasm)
   ATP [cytosol] + H2O [cytosol] + Phosphatidylethanolamine (dioctadec-11-enoyl, n-C18:1) [cytosol] → ADP [cytosol] + H+ [cytosol] + Phosphate [cytosol] + Phosphatidylethanolamine (dioctadec-11-enoyl, n-C18:1) [periplasm]
   Genes: NP_388749.1 or NP_391604.1

59. Phosphatidylglycerol transport via ABC system (n-C12:0, periplasm)
   ATP [cytosol] + H2O [cytosol] + Phosphatidylglycerol (didodecanoyl, n-C12:0) [cytosol] → ADP [cytosol] + H+ [cytosol] + Phosphate [cytosol] + Phosphatidylglycerol (didodecanoyl, n-C12:0) [periplasm]
   Genes: NP_388749.1 or NP_391604.1

60. Phosphatidylglycerol transport via ABC system (n-C14:0, periplasm)
   ATP [cytosol] + H2O [cytosol] + Phosphatidylglycerol (ditetradecanoyl, n-C14:0) [cytosol] → ADP [cytosol] + H+ [cytosol] + Phosphate [cytosol] + Phosphatidylglycerol (ditetradecanoyl, n-C14:0) [periplasm]
   Genes: NP_388749.1 or NP_391604.1

61. Phosphatidylglycerol transport via ABC system (n-C14:1, periplasm)
   ATP [cytosol] + H2O [cytosol] + Phosphatidylglycerol (ditetradec-7-enoyl, n-C14:1) [cytosol] → ADP [cytosol] + H+ [cytosol] + Phosphate [cytosol] + Phosphatidylglycerol (ditetradec-7-enoyl, n-C14:1) [periplasm]
   Genes: NP_388749.1 or NP_391604.1

62. Phosphatidylglycerol transport via ABC system (n-C16:1, periplasm)
   ATP [cytosol] + H2O [cytosol] + Phosphatidylglycerol (dihexadec-9-enoyl, n-C16:1) [cytosol] → ADP [cytosol] + H+ [cytosol] + Phosphate [cytosol] + Phosphatidylglycerol (dihexadec-9-enoyl, n-C16:1) [periplasm]
   Genes: NP_388749.1 or NP_391604.1

63. Phosphatidylglycerol transport via ABC system (n-C18:0, periplasm)
   ATP [cytosol] + H2O [cytosol] + Phosphatidylglycerol (dioctadecanoyl, n-C18:0) [cytosol] → ADP [cytosol] + H+ [cytosol] + Phosphate [cytosol] + Phosphatidylglycerol (dioctadecanoyl, n-C18:0) [periplasm]
   Genes: NP_388749.1 or NP_391604.1

64. Protoheme transport via ABC system (periplasm), EC 3.6.3.41
   ATP [cytosol] + H2O [cytosol] + Protoheme [cytosol] → ADP [cytosol] + H+ [cytosol] + Phosphate [cytosol] + Protoheme [periplasm]
   Genes: NP_390643.1 and NP_390648.2 and NP_390649.1

65. Na+/Propionate symporter (periplasm)
   Sodium [periplasm] + Propionate (n-C3:0) [periplasm] → Sodium [cytosol] + Propionate (n-C3:0) [cytosol]

66. Spermidine transport out via proton antiport (periplasm)
   Spermidine [cytosol] + H+ [periplasm] → H+ [cytosol] + Spermidine [periplasm]
   Genes: NP_389611.1 and NP_391237.1

67. L-tyrosine reversible transport via proton symport (periplasm)
   H+ [periplasm] + L-Tyrosine [periplasm] ⇌ H+ [cytosol] + L-Tyrosine [cytosol]
   Genes: NP_388193.2

68. UHBZ1t LPAREN pp RPAREN
   H+ [periplasm] + 4-Hydroxybenzoate [periplasm] ⇌ 4-Hydroxybenzoate [cytosol] + H+ [cytosol]
   Genes: NP_391964.2

69. Uridine transport in via proton symport (periplasm)
   H+ [periplasm] + Uridine [periplasm] ⇌ H+ [cytosol] + Uridine [cytosol]

70. L-arabinose transport via proton symport (periplasm)
   L-Arabinose [periplasm] + H+ [periplasm] ⇌ L-Arabinose [cytosol] + H+ [cytosol]

71. L-arabinose transport via proton antiport (periplasm)
   L-Arabinose [cytosol] + H+ [periplasm] → H+ [cytosol] + L-Arabinose [periplasm]
   Genes: NP_390782.1

72. L-cysteine export via ABC system (cytoplasm to periplasm), EC 3.6.3.21
   ATP [cytosol] + L-Cysteine [cytosol] + H2O [cytosol] → ADP [cytosol] + H+ [cytosol] + Phosphate [cytosol] + L-Cysteine [periplasm]
   Genes: NP_391752.1 and NP_391753.1

73. L-cysteine uptake via ABC system (periplasm), EC 3.6.3.21
   ATP [cytosol] + H2O [cytosol] + L-Cysteine [periplasm] → ADP [cytosol] + L-Cysteine [cytosol] + H+ [cytosol] + Phosphate [cytosol]
   Genes: NP_388219.1 and NP_391827.1 and NP_391829.1

74. L-cysteine export via facilitated transport
   L-Cysteine [cytosol] → L-Cysteine [periplasm]
   Genes: NP_389758.1 or NP_391280.1

75. Glutathione export via ABC system (cytoplasm to periplasm)
   ATP [cytosol] + Reduced glutathione [cytosol] + H2O [cytosol] → ADP [cytosol] + H+ [cytosol] + Phosphate [cytosol] + Reduced glutathione [periplasm]
   Genes: NP_388853.1 or (NP_391752.1 and NP_391753.1)

76. Reduced glutathione via ABC system (periplasm)
   ATP [cytosol] + H2O [cytosol] + Reduced glutathione [periplasm] → ADP [cytosol] + Reduced glutathione [cytosol] + H+ [cytosol] + Phosphate [cytosol]

77. Melibiose transport in via symport (periplasm)
   H+ [periplasm] + Melibiose [periplasm] → H+ [cytosol] + Melibiose [cytosol]

78. Melibiose transport in via antiport (periplasm)
   Melibiose [cytosol] + H+ [periplasm] → H+ [cytosol] + Melibiose [periplasm]
   Genes: NP_390782.1

79. L-threonine efflux transport via proton antiport (periplasm)
   L-Threonine [cytosol] + H+ [periplasm] → H+ [cytosol] + L-Threonine [periplasm]
   Genes: NP_391643.1

80. L-threonine reversible transport via proton symport (periplasm)
   H+ [periplasm] + L-Threonine [periplasm] ⇌ H+ [cytosol] + L-Threonine [cytosol]

Genes: NP_389563.1, NP_388088.1, NP_390782.1, NP_388177.1, NP_389273.1, NP_389274.2, NP_391718.1, NP_388462.1, NP_388463.2, NP_388464.1, NP_391736.1, NP_391737.1, NP_391738.1, NP_391752.1, NP_391753.1, NP_388219.1, NP_391827.1, NP_391829.1, NP_389758.1, NP_391280.1, NP_388964.1, NP_388094.2, NP_388266.1, NP_388853.1, NP_388193.2, NP_388249.2, NP_388749.1, NP_391604.1, NP_390643.1, NP_390648.2, NP_390649.1, NP_389611.1, NP_391237.1, NP_391643.1, NP_391964.2

Subsystem: Transport, Inner Membrane